Degradation of aromatic compounds - Campylobacter jejuni subsp. jejuni R14
KEGG pathway cjer01220
Organism: Campylobacter jejuni subsp. jejuni R14 (Prokaryotes > Bacteria > Campylobacterota > Campylobacter)
Genes are placed on KEGG's reference pathway by orthology. The organism may not use every step.
Class: Pathway map

[Reactions]
- 2-Hydroxymuconate <=> gamma-Oxalocrotonate (R03966, EC 5.3.2.6). Catalysed by 4-oxalocrotonate tautomerase: H730_01645.
- 2-Hydroxy-5-methyl-cis,cis-muconate <=> 2-Oxo-5-methyl-cis-muconate (R05389, EC 5.3.2.6). Catalysed by 4-oxalocrotonate tautomerase: H730_01645.
- Phenol => 4-Hydroxybenzoate. 4-Hydroxybenzoate <=> Phenol + CO2 (R01238, EC 4.1.1.61). Catalysed by flavin prenyltransferase: H730_04705; vanillate/4-hydroxybenzoate decarboxylase subunit D: H730_01070, H730_02085.
